A KEGG organism pathway
Organism: Pectobacterium araliae (Prokaryotes > Bacteria > Enterobacteria > Pectobacterium)
The steps and any description are KEGG's general ones. This genome's genes are matched to them by orthology.
Only part of this genome's gene assignments is listed here.

[Reaction sequence 1]
1. Acetyl-[acyl-carrier protein] + Malonyl-[acyl-carrier protein] => Acetoacetyl-[acp]. Acetyl-[acyl-carrier protein] + Malonyl-[acyl-carrier protein] <=> Acetoacetyl-[acp] + CO2 + Acyl-carrier protein (R04355, EC 2.3.1.179, 2.3.1.41). Catalysed by 3-oxoacyl-[acyl-carrier-protein] synthase I: fabB (PEC302110_26460); 3-oxoacyl-[acyl-carrier-protein] synthase II: fabF (PEC302110_24050).
2. Acetoacetyl-[acp] => (3R)-3-Hydroxybutanoyl-[acyl-carrier protein]. (3R)-3-Hydroxybutanoyl-[acyl-carrier protein] + NADP+ <=> Acetoacetyl-[acp] + NADPH + H+ (R04533, EC 1.1.1.100). Catalysed by 3-oxoacyl-[acyl-carrier protein] reductase: fabG (PEC302110_24070).
3. (3R)-3-Hydroxybutanoyl-[acyl-carrier protein] => But-2-enoyl-[acyl-carrier protein]. (3R)-3-Hydroxybutanoyl-[acyl-carrier protein] <=> But-2-enoyl-[acyl-carrier protein] + H2O (R04428, EC 4.2.1.59). Catalysed by 3-hydroxyacyl-[acyl-carrier protein] dehydratase / trans-2-decenoyl-[acyl-carrier protein] isomerase: fabA (PEC302110_14760); 3-hydroxyacyl-[acyl-carrier-protein] dehydratase: fabZ (PEC302110_09320).
4. But-2-enoyl-[acyl-carrier protein] => Butyryl-[acp]. Butyryl-[acp] + NAD+ <=> But-2-enoyl-[acyl-carrier protein] + NADH + H+ (R04429, EC 1.3.1.9). Catalysed by enoyl-[acyl-carrier protein] reductase I: fabI (PEC302110_22430). Alternatively: Butyryl-[acp] + NADP+ <=> But-2-enoyl-[acyl-carrier protein] + NADPH + H+ (R04430, EC 1.3.1.10). Catalysed by enoyl-[acyl-carrier protein] reductase I: fabI.
5. Butyryl-[acp] + Malonyl-[acyl-carrier protein] => 3-Oxohexanoyl-[acp]. Butyryl-[acp] + Malonyl-[acyl-carrier protein] <=> 3-Oxohexanoyl-[acp] + CO2 + Acyl-carrier protein (R04952, EC 2.3.1.179, 2.3.1.41). Catalysed by 3-oxoacyl-[acyl-carrier-protein] synthase I: fabB; 3-oxoacyl-[acyl-carrier-protein] synthase II: fabF.
6. 3-Oxohexanoyl-[acp] => (3R)-3-Hydroxyhexanoyl-[acyl-carrier protein]. (3R)-3-Hydroxyhexanoyl-[acyl-carrier protein] + NADP+ <=> 3-Oxohexanoyl-[acp] + NADPH + H+ (R04953, EC 1.1.1.100). Catalysed by 3-oxoacyl-[acyl-carrier protein] reductase: fabG.
7. (3R)-3-Hydroxyhexanoyl-[acyl-carrier protein] => trans-Hex-2-enoyl-[acp]. (3R)-3-Hydroxyhexanoyl-[acyl-carrier protein] <=> trans-Hex-2-enoyl-[acp] + H2O (R04954, EC 4.2.1.59). Catalysed by 3-hydroxyacyl-[acyl-carrier protein] dehydratase / trans-2-decenoyl-[acyl-carrier protein] isomerase: fabA; 3-hydroxyacyl-[acyl-carrier-protein] dehydratase: fabZ.
8. trans-Hex-2-enoyl-[acp] => Hexanoyl-[acp]. Hexanoyl-[acp] + NAD+ <=> trans-Hex-2-enoyl-[acp] + NADH + H+ (R04955, EC 1.3.1.9). Catalysed by enoyl-[acyl-carrier protein] reductase I: fabI. Alternatively: Hexanoyl-[acp] + NADP+ <=> trans-Hex-2-enoyl-[acp] + NADPH + H+ (R04956, EC 1.3.1.10). Catalysed by enoyl-[acyl-carrier protein] reductase I: fabI.
9. Hexanoyl-[acp] + Malonyl-[acyl-carrier protein] => 3-Oxooctanoyl-[acp]. Hexanoyl-[acp] + Malonyl-[acyl-carrier protein] <=> 3-Oxooctanoyl-[acp] + CO2 + Acyl-carrier protein (R04957, EC 2.3.1.179, 2.3.1.41). Catalysed by 3-oxoacyl-[acyl-carrier-protein] synthase I: fabB; 3-oxoacyl-[acyl-carrier-protein] synthase II: fabF.
10. 3-Oxooctanoyl-[acp] => (3R)-3-Hydroxyoctanoyl-[acyl-carrier protein]. (3R)-3-Hydroxyoctanoyl-[acyl-carrier protein] + NADP+ <=> 3-Oxooctanoyl-[acp] + NADPH + H+ (R04536, EC 1.1.1.100). Catalysed by 3-oxoacyl-[acyl-carrier protein] reductase: fabG.
11. (3R)-3-Hydroxyoctanoyl-[acyl-carrier protein] => trans-Oct-2-enoyl-[acp]. (3R)-3-Hydroxyoctanoyl-[acyl-carrier protein] <=> trans-Oct-2-enoyl-[acp] + H2O (R04537, EC 4.2.1.59). Catalysed by 3-hydroxyacyl-[acyl-carrier protein] dehydratase / trans-2-decenoyl-[acyl-carrier protein] isomerase: fabA; 3-hydroxyacyl-[acyl-carrier-protein] dehydratase: fabZ.
12. trans-Oct-2-enoyl-[acp] => Octanoyl-[acp]. Octanoyl-[acp] + NAD+ <=> trans-Oct-2-enoyl-[acp] + NADH + H+ (R04958, EC 1.3.1.9). Catalysed by enoyl-[acyl-carrier protein] reductase I: fabI. Alternatively: Octanoyl-[acp] + NADP+ <=> trans-Oct-2-enoyl-[acp] + NADPH + H+ (R04959, EC 1.3.1.10). Catalysed by enoyl-[acyl-carrier protein] reductase I: fabI.
13. Octanoyl-[acp] + Malonyl-[acyl-carrier protein] => 3-Oxodecanoyl-[acp]. Octanoyl-[acp] + Malonyl-[acyl-carrier protein] <=> 3-Oxodecanoyl-[acp] + CO2 + Acyl-carrier protein (R04960, EC 2.3.1.179, 2.3.1.41). Catalysed by 3-oxoacyl-[acyl-carrier-protein] synthase I: fabB; 3-oxoacyl-[acyl-carrier-protein] synthase II: fabF.
14. 3-Oxodecanoyl-[acp] => (3R)-3-Hydroxydecanoyl-[acyl-carrier protein]. (3R)-3-Hydroxydecanoyl-[acyl-carrier protein] + NADP+ <=> 3-Oxodecanoyl-[acp] + NADPH (R04534, EC 1.1.1.100). Catalysed by 3-oxoacyl-[acyl-carrier protein] reductase: fabG.
15. (3R)-3-Hydroxydecanoyl-[acyl-carrier protein] => trans-Dec-2-enoyl-[acp]. (3R)-3-Hydroxydecanoyl-[acyl-carrier protein] <=> trans-Dec-2-enoyl-[acp] + H2O (R04535, EC 4.2.1.59). Catalysed by 3-hydroxyacyl-[acyl-carrier protein] dehydratase / trans-2-decenoyl-[acyl-carrier protein] isomerase: fabA; 3-hydroxyacyl-[acyl-carrier-protein] dehydratase: fabZ.
16. trans-Dec-2-enoyl-[acp] => Decanoyl-[acp]. Decanoyl-[acp] + NAD+ <=> trans-Dec-2-enoyl-[acp] + NADH + H+ (R04961, EC 1.3.1.9). Catalysed by enoyl-[acyl-carrier protein] reductase I: fabI. Alternatively: Decanoyl-[acp] + NADP+ <=> trans-Dec-2-enoyl-[acp] + NADPH + H+ (R04962, EC 1.3.1.10). Catalysed by enoyl-[acyl-carrier protein] reductase I: fabI.
17. Decanoyl-[acp] + Malonyl-[acyl-carrier protein] => 3-Oxododecanoyl-[acp]. Decanoyl-[acp] + Malonyl-[acyl-carrier protein] <=> 3-Oxododecanoyl-[acp] + CO2 + Acyl-carrier protein (R04963, EC 2.3.1.179, 2.3.1.41). Catalysed by 3-oxoacyl-[acyl-carrier-protein] synthase I: fabB; 3-oxoacyl-[acyl-carrier-protein] synthase II: fabF.
18. 3-Oxododecanoyl-[acp] => (3R)-3-Hydroxydodecanoyl-[acyl-carrier protein]. (3R)-3-Hydroxydodecanoyl-[acyl-carrier protein] + NADP+ <=> 3-Oxododecanoyl-[acp] + NADPH + H+ (R04964, EC 1.1.1.100). Catalysed by 3-oxoacyl-[acyl-carrier protein] reductase: fabG.
19. (3R)-3-Hydroxydodecanoyl-[acyl-carrier protein] => trans-Dodec-2-enoyl-[acp]. (3R)-3-Hydroxydodecanoyl-[acyl-carrier protein] <=> trans-Dodec-2-enoyl-[acp] + H2O (R04965, EC 4.2.1.59). Catalysed by 3-hydroxyacyl-[acyl-carrier protein] dehydratase / trans-2-decenoyl-[acyl-carrier protein] isomerase: fabA; 3-hydroxyacyl-[acyl-carrier-protein] dehydratase: fabZ.
20. trans-Dodec-2-enoyl-[acp] => Dodecanoyl-[acyl-carrier protein]. Dodecanoyl-[acyl-carrier protein] + NAD+ <=> trans-Dodec-2-enoyl-[acp] + NADH + H+ (R04724, EC 1.3.1.9). Catalysed by enoyl-[acyl-carrier protein] reductase I: fabI. Alternatively: Dodecanoyl-[acyl-carrier protein] + NADP+ <=> trans-Dodec-2-enoyl-[acp] + NADPH + H+ (R04725, EC 1.3.1.10). Catalysed by enoyl-[acyl-carrier protein] reductase I: fabI.
21. Dodecanoyl-[acyl-carrier protein] + Malonyl-[acyl-carrier protein] => 3-Oxotetradecanoyl-[acp]. Dodecanoyl-[acyl-carrier protein] + Malonyl-[acyl-carrier protein] <=> 3-Oxotetradecanoyl-[acp] + CO2 + Acyl-carrier protein (R04726, EC 2.3.1.179, 2.3.1.41). Catalysed by 3-oxoacyl-[acyl-carrier-protein] synthase I: fabB; 3-oxoacyl-[acyl-carrier-protein] synthase II: fabF.
22. 3-Oxotetradecanoyl-[acp] => (3R)-3-Hydroxytetradecanoyl-[acyl-carrier protein]. (3R)-3-Hydroxytetradecanoyl-[acyl-carrier protein] + NADP+ <=> 3-Oxotetradecanoyl-[acp] + NADPH + H+ (R04566, EC 1.1.1.100). Catalysed by 3-oxoacyl-[acyl-carrier protein] reductase: fabG.
23. (3R)-3-Hydroxytetradecanoyl-[acyl-carrier protein] => trans-Tetradec-2-enoyl-[acp]. (3R)-3-Hydroxytetradecanoyl-[acyl-carrier protein] <=> trans-Tetradec-2-enoyl-[acp] + H2O (R04568, EC 4.2.1.59). Catalysed by 3-hydroxyacyl-[acyl-carrier protein] dehydratase / trans-2-decenoyl-[acyl-carrier protein] isomerase: fabA; 3-hydroxyacyl-[acyl-carrier-protein] dehydratase: fabZ.
24. trans-Tetradec-2-enoyl-[acp] => Tetradecanoyl-[acp]. Tetradecanoyl-[acp] + NAD+ <=> trans-Tetradec-2-enoyl-[acp] + NADH + H+ (R04966, EC 1.3.1.9). Catalysed by enoyl-[acyl-carrier protein] reductase I: fabI. Alternatively: Tetradecanoyl-[acp] + NADP+ <=> trans-Tetradec-2-enoyl-[acp] + NADPH + H+ (R04967, EC 1.3.1.10). Catalysed by enoyl-[acyl-carrier protein] reductase I: fabI.
25. Tetradecanoyl-[acp] + Malonyl-[acyl-carrier protein] => 3-Oxohexadecanoyl-[acp]. Tetradecanoyl-[acp] + Malonyl-[acyl-carrier protein] <=> 3-Oxohexadecanoyl-[acp] + CO2 + Acyl-carrier protein (R04968, EC 2.3.1.179, 2.3.1.41). Catalysed by 3-oxoacyl-[acyl-carrier-protein] synthase I: fabB; 3-oxoacyl-[acyl-carrier-protein] synthase II: fabF.
26. 3-Oxohexadecanoyl-[acp] => (3R)-3-Hydroxypalmitoyl-[acyl-carrier protein]. (3R)-3-Hydroxypalmitoyl-[acyl-carrier protein] + NADP+ <=> 3-Oxohexadecanoyl-[acp] + NADPH + H+ (R04543, EC 1.1.1.100). Catalysed by 3-oxoacyl-[acyl-carrier protein] reductase: fabG.
27. (3R)-3-Hydroxypalmitoyl-[acyl-carrier protein] => trans-Hexadec-2-enoyl-[acp]. (3R)-3-Hydroxypalmitoyl-[acyl-carrier protein] <=> trans-Hexadec-2-enoyl-[acp] + H2O (R04544, EC 4.2.1.59). Catalysed by 3-hydroxyacyl-[acyl-carrier protein] dehydratase / trans-2-decenoyl-[acyl-carrier protein] isomerase: fabA; 3-hydroxyacyl-[acyl-carrier-protein] dehydratase: fabZ.
28. trans-Hexadec-2-enoyl-[acp] => Hexadecanoyl-[acp]. Hexadecanoyl-[acp] + NAD+ <=> trans-Hexadec-2-enoyl-[acp] + NADH + H+ (R04969, EC 1.3.1.9). Catalysed by enoyl-[acyl-carrier protein] reductase I: fabI. Alternatively: Hexadecanoyl-[acp] + NADP+ <=> trans-Hexadec-2-enoyl-[acp] + NADPH + H+ (R04970, EC 1.3.1.10). Catalysed by enoyl-[acyl-carrier protein] reductase I: fabI.

[Reaction sequence 2 (genes listed for only part of it)]
1. Palmitoyl-CoA => trans-Hexadec-2-enoyl-CoA. Palmitoyl-CoA + FAD <=> trans-Hexadec-2-enoyl-CoA + FADH2 (R01279, EC 1.3.99.-). Catalysed by acyl-CoA dehydrogenase: fadE (PEC302110_30530).
2. trans-Hexadec-2-enoyl-CoA <=> (S)-3-Hydroxyhexadecanoyl-CoA. (S)-3-Hydroxyhexadecanoyl-CoA <=> trans-Hexadec-2-enoyl-CoA + H2O (R04738, EC 4.2.1.17). Catalysed by 3-hydroxyacyl-CoA dehydrogenase / enoyl-CoA hydratase / 3-hydroxybutyryl-CoA epimerase: fadJ (PEC302110_26620); 3-hydroxyacyl-CoA dehydrogenase / enoyl-CoA hydratase / 3-hydroxybutyryl-CoA epimerase / enoyl-CoA isomerase: fadB (PEC302110_37790).
3. (S)-3-Hydroxyhexadecanoyl-CoA <=> 3-Oxopalmitoyl-CoA. (S)-3-Hydroxyhexadecanoyl-CoA + NAD+ <=> 3-Oxopalmitoyl-CoA + NADH + H+ (R04737, EC 1.1.1.35). Catalysed by 3-hydroxyacyl-CoA dehydrogenase / enoyl-CoA hydratase / 3-hydroxybutyryl-CoA epimerase: fadJ; 3-hydroxyacyl-CoA dehydrogenase / enoyl-CoA hydratase / 3-hydroxybutyryl-CoA epimerase / enoyl-CoA isomerase: fadB.
4. 3-Oxopalmitoyl-CoA <=> Tetradecanoyl-CoA + Acetyl-CoA. Tetradecanoyl-CoA + Acetyl-CoA <=> CoA + 3-Oxopalmitoyl-CoA (R03991, EC 2.3.1.16). Catalysed by acetyl-CoA acyltransferase: fadI (PEC302110_26630), fadA (PEC302110_37800).
5. Tetradecanoyl-CoA => trans-Tetradec-2-enoyl-CoA. Tetradecanoyl-CoA + FAD <=> trans-Tetradec-2-enoyl-CoA + FADH2 (R03990, EC 1.3.99.-). Catalysed by acyl-CoA dehydrogenase: fadE.
6. trans-Tetradec-2-enoyl-CoA <=> (S)-3-Hydroxytetradecanoyl-CoA. (S)-3-Hydroxytetradecanoyl-CoA <=> trans-Tetradec-2-enoyl-CoA + H2O (R04740, EC 4.2.1.17). Catalysed by 3-hydroxyacyl-CoA dehydrogenase / enoyl-CoA hydratase / 3-hydroxybutyryl-CoA epimerase: fadJ; 3-hydroxyacyl-CoA dehydrogenase / enoyl-CoA hydratase / 3-hydroxybutyryl-CoA epimerase / enoyl-CoA isomerase: fadB.
7. (S)-3-Hydroxytetradecanoyl-CoA <=> 3-Oxotetradecanoyl-CoA. (S)-3-Hydroxytetradecanoyl-CoA + NAD+ <=> 3-Oxotetradecanoyl-CoA + NADH (R04739, EC 1.1.1.35). Catalysed by 3-hydroxyacyl-CoA dehydrogenase / enoyl-CoA hydratase / 3-hydroxybutyryl-CoA epimerase: fadJ; 3-hydroxyacyl-CoA dehydrogenase / enoyl-CoA hydratase / 3-hydroxybutyryl-CoA epimerase / enoyl-CoA isomerase: fadB.
8. 3-Oxotetradecanoyl-CoA <=> Lauroyl-CoA + Acetyl-CoA. Lauroyl-CoA + Acetyl-CoA <=> CoA + 3-Oxotetradecanoyl-CoA (R03858, EC 2.3.1.16). Catalysed by acetyl-CoA acyltransferase: fadI, fadA.
9. Lauroyl-CoA => 2-trans-Dodecenoyl-CoA. Lauroyl-CoA + FAD <=> 2-trans-Dodecenoyl-CoA + FADH2 (R03857, EC 1.3.99.-). Catalysed by acyl-CoA dehydrogenase: fadE.
10. 2-trans-Dodecenoyl-CoA <=> (S)-3-Hydroxydodecanoyl-CoA. (S)-3-Hydroxydodecanoyl-CoA <=> 2-trans-Dodecenoyl-CoA + H2O (R04170, EC 4.2.1.17). Catalysed by 3-hydroxyacyl-CoA dehydrogenase / enoyl-CoA hydratase / 3-hydroxybutyryl-CoA epimerase: fadJ; 3-hydroxyacyl-CoA dehydrogenase / enoyl-CoA hydratase / 3-hydroxybutyryl-CoA epimerase / enoyl-CoA isomerase: fadB.
11. (S)-3-Hydroxydodecanoyl-CoA <=> 3-Oxododecanoyl-CoA. (S)-3-Hydroxydodecanoyl-CoA + NAD+ <=> 3-Oxododecanoyl-CoA + NADH + H+ (R04741, EC 1.1.1.35). Catalysed by 3-hydroxyacyl-CoA dehydrogenase / enoyl-CoA hydratase / 3-hydroxybutyryl-CoA epimerase: fadJ; 3-hydroxyacyl-CoA dehydrogenase / enoyl-CoA hydratase / 3-hydroxybutyryl-CoA epimerase / enoyl-CoA isomerase: fadB.
12. 3-Oxododecanoyl-CoA <=> Decanoyl-CoA + Acetyl-CoA. Decanoyl-CoA + Acetyl-CoA <=> CoA + 3-Oxododecanoyl-CoA (R04742, EC 2.3.1.16). Catalysed by acetyl-CoA acyltransferase: fadI, fadA.
13. Decanoyl-CoA => trans-Dec-2-enoyl-CoA. Decanoyl-CoA + FAD <=> trans-Dec-2-enoyl-CoA + FADH2 (R04754, EC 1.3.99.-). Catalysed by acyl-CoA dehydrogenase: fadE.
14. trans-Dec-2-enoyl-CoA <=> (S)-Hydroxydecanoyl-CoA. (S)-Hydroxydecanoyl-CoA <=> trans-Dec-2-enoyl-CoA + H2O (R04744, EC 4.2.1.17). Catalysed by 3-hydroxyacyl-CoA dehydrogenase / enoyl-CoA hydratase / 3-hydroxybutyryl-CoA epimerase: fadJ; 3-hydroxyacyl-CoA dehydrogenase / enoyl-CoA hydratase / 3-hydroxybutyryl-CoA epimerase / enoyl-CoA isomerase: fadB.
15. (S)-Hydroxydecanoyl-CoA <=> 3-Oxodecanoyl-CoA. Reaction R04743.
16. 3-Oxodecanoyl-CoA <=> Octanoyl-CoA + Acetyl-CoA. Octanoyl-CoA + Acetyl-CoA <=> CoA + 3-Oxodecanoyl-CoA (R03778, EC 2.3.1.16). Catalysed by acetyl-CoA acyltransferase: fadI, fadA.
17. Octanoyl-CoA => trans-Oct-2-enoyl-CoA. Octanoyl-CoA + FAD <=> trans-Oct-2-enoyl-CoA + FADH2 (R03777, EC 1.3.99.-). Catalysed by acyl-CoA dehydrogenase: fadE.
18. trans-Oct-2-enoyl-CoA <=> (S)-3-Hydroxyoctanoyl-CoA. (S)-3-Hydroxyoctanoyl-CoA <=> trans-Oct-2-enoyl-CoA + H2O (R04746, EC 4.2.1.17). Catalysed by 3-hydroxyacyl-CoA dehydrogenase / enoyl-CoA hydratase / 3-hydroxybutyryl-CoA epimerase: fadJ; 3-hydroxyacyl-CoA dehydrogenase / enoyl-CoA hydratase / 3-hydroxybutyryl-CoA epimerase / enoyl-CoA isomerase: fadB.
19. (S)-3-Hydroxyoctanoyl-CoA <=> 3-Oxooctanoyl-CoA. (S)-3-Hydroxyoctanoyl-CoA + NAD+ <=> 3-Oxooctanoyl-CoA + NADH + H+ (R04745, EC 1.1.1.35). Catalysed by 3-hydroxyacyl-CoA dehydrogenase / enoyl-CoA hydratase / 3-hydroxybutyryl-CoA epimerase: fadJ; 3-hydroxyacyl-CoA dehydrogenase / enoyl-CoA hydratase / 3-hydroxybutyryl-CoA epimerase / enoyl-CoA isomerase: fadB.
20. 3-Oxooctanoyl-CoA <=> Hexanoyl-CoA + Acetyl-CoA. Hexanoyl-CoA + Acetyl-CoA <=> CoA + 3-Oxooctanoyl-CoA (R04747, EC 2.3.1.16). Catalysed by acetyl-CoA acyltransferase: fadI, fadA.
21. Hexanoyl-CoA => trans-Hex-2-enoyl-CoA. Hexanoyl-CoA + FAD <=> trans-Hex-2-enoyl-CoA + FADH2 (R04751, EC 1.3.99.-). Catalysed by acyl-CoA dehydrogenase: fadE.
22. trans-Hex-2-enoyl-CoA <=> (S)-Hydroxyhexanoyl-CoA. (S)-Hydroxyhexanoyl-CoA <=> trans-Hex-2-enoyl-CoA + H2O (R04749, EC 4.2.1.17). Catalysed by 3-hydroxyacyl-CoA dehydrogenase / enoyl-CoA hydratase / 3-hydroxybutyryl-CoA epimerase: fadJ; 3-hydroxyacyl-CoA dehydrogenase / enoyl-CoA hydratase / 3-hydroxybutyryl-CoA epimerase / enoyl-CoA isomerase: fadB.
23. (S)-Hydroxyhexanoyl-CoA <=> 3-Oxohexanoyl-CoA. (S)-Hydroxyhexanoyl-CoA + NAD+ <=> 3-Oxohexanoyl-CoA + NADH + H+ (R04748, EC 1.1.1.35). Catalysed by 3-hydroxyacyl-CoA dehydrogenase / enoyl-CoA hydratase / 3-hydroxybutyryl-CoA epimerase: fadJ; 3-hydroxyacyl-CoA dehydrogenase / enoyl-CoA hydratase / 3-hydroxybutyryl-CoA epimerase / enoyl-CoA isomerase: fadB.
24. 3-Oxohexanoyl-CoA <=> Butanoyl-CoA + Acetyl-CoA. Acetyl-CoA + Butanoyl-CoA <=> CoA + 3-Oxohexanoyl-CoA (R01177, EC 2.3.1.16). Catalysed by acetyl-CoA acyltransferase: fadI, fadA.
25. Butanoyl-CoA <=> Crotonoyl-CoA. Butanoyl-CoA + FAD <=> FADH2 + Crotonoyl-CoA (R01175, EC 1.3.99.-). Catalysed by acyl-CoA dehydrogenase: fadE.
26. Crotonoyl-CoA <=> (S)-3-Hydroxybutanoyl-CoA. (S)-3-Hydroxybutanoyl-CoA <=> Crotonoyl-CoA + H2O (R03026, EC 4.2.1.17). Catalysed by 3-hydroxyacyl-CoA dehydrogenase / enoyl-CoA hydratase / 3-hydroxybutyryl-CoA epimerase: fadJ; 3-hydroxyacyl-CoA dehydrogenase / enoyl-CoA hydratase / 3-hydroxybutyryl-CoA epimerase / enoyl-CoA isomerase: fadB.
27. (S)-3-Hydroxybutanoyl-CoA <=> Acetoacetyl-CoA. (S)-3-Hydroxybutanoyl-CoA + NAD+ <=> Acetoacetyl-CoA + NADH + H+ (R01975, EC 1.1.1.35). Catalysed by 3-hydroxyacyl-CoA dehydrogenase / enoyl-CoA hydratase / 3-hydroxybutyryl-CoA epimerase: fadJ; 3-hydroxyacyl-CoA dehydrogenase / enoyl-CoA hydratase / 3-hydroxybutyryl-CoA epimerase / enoyl-CoA isomerase: fadB.
28. Acetoacetyl-CoA <=> Acetyl-CoA. 2 Acetyl-CoA <=> CoA + Acetoacetyl-CoA (R00238, EC 2.3.1.16). Catalysed by acetyl-CoA acyltransferase: fadI, fadA.

[Reaction sequence 3 (genes listed for only part of it)]
1. Acetyl-CoA => Malonyl-CoA. ATP + Acetyl-CoA + HCO3- <=> ADP + Orthophosphate + Malonyl-CoA (R00742, EC 6.4.1.2). Catalysed by acetyl-CoA carboxylase, biotin carboxylase subunit: accC (PEC302110_37240); acetyl-CoA carboxylase carboxyl transferase subunit alpha: accA (PEC302110_09370); acetyl-CoA carboxylase carboxyl transferase subunit beta: accD (PEC302110_26390); acetyl-CoA carboxylase biotin carboxyl carrier protein: accB (PEC302110_37230).
2. Malonyl-CoA => Malonyl-[acyl-carrier protein]. Malonyl-CoA + Acyl-carrier protein <=> CoA + Malonyl-[acyl-carrier protein] (R01626, EC 2.3.1.39). Catalysed by [acyl-carrier-protein] S-malonyltransferase: fabD (PEC302110_24080).
3. From the substrate of step 1: Acetyl-CoA => Acetyl-[acyl-carrier protein]. Reaction R01624.
4. Acetyl-[acyl-carrier protein] + Malonyl-[acyl-carrier protein] => Acetoacetyl-[acp]. Reaction R04355 (fabB, fabF), as in step 1 of reaction sequence 1.

[Further reactions]
* Hexadecanoyl-[acp] => 3-Oxostearoyl-[acp]. Hexadecanoyl-[acp] + Malonyl-[acyl-carrier protein] <=> 3-Oxostearoyl-[acp] + Acyl-carrier protein + CO2 (R07762, EC 2.3.1.179, 2.3.1.41). Catalysed by 3-oxoacyl-[acyl-carrier-protein] synthase I: fabB; 3-oxoacyl-[acyl-carrier-protein] synthase II: fabF.
* 3-Oxostearoyl-[acp] => (3R)-3-Hydroxyoctadecanoyl-[acyl-carrier protein]. 3-Oxostearoyl-[acp] + NADPH + H+ <=> (3R)-3-Hydroxyoctadecanoyl-[acyl-carrier protein] + NADP+ (R07763, EC 1.1.1.100). Catalysed by 3-oxoacyl-[acyl-carrier protein] reductase: fabG.
* (3R)-3-Hydroxyoctadecanoyl-[acyl-carrier protein] => (2E)-Octadecenoyl-[acp]. (3R)-3-Hydroxyoctadecanoyl-[acyl-carrier protein] <=> (2E)-Octadecenoyl-[acp] + H2O (R07764, EC 2.3.1.-, 4.2.1.-). Catalysed by 3-hydroxyacyl-[acyl-carrier-protein] dehydratase: fabZ.
* (2E)-Octadecenoyl-[acp] => Octadecanoyl-[acyl-carrier protein]. (2E)-Octadecenoyl-[acp] + NADH + H+ <=> Octadecanoyl-[acyl-carrier protein] + NAD+ (R07765, EC 1.3.1.9). Catalysed by enoyl-[acyl-carrier protein] reductase I: fabI.

The pathway described above: Fatty acid metabolism - Pectobacterium araliae
KEGG pathway parl01212
Class: Pathway map

[Modules complete in this genome]
* Fatty acid biosynthesis, elongation (M00083)
* beta-Oxidation (M00087)
